A KEGG organism pathway
Organism: Mycobacterium lacus (Prokaryotes > Bacteria > Actinomycetota > Mycobacterium)
Genes are placed on KEGG's reference pathway by orthology. The organism may not use every step.
Only part of this genome's gene assignments is listed here.

## Reaction sequence 1
(1) ADP => dADP. dADP + Thioredoxin disulfide + H2O <=> Thioredoxin + ADP (R02017, EC 1.17.4.1). Catalysed by ribonucleoside-diphosphate reductase alpha chain: nrdZ (MLAC_11010), MLAC_29970; ribonucleoside-diphosphate reductase beta chain: nrdF2 (MLAC_29940), MLAC_39540.
(2) dADP <=> dATP. ATP + dADP <=> ADP + dATP (R01137, EC 2.7.4.6). Catalysed by nucleoside-diphosphate kinase: MLAC_25280.
(3) New starting compound: GDP => dGDP. dGDP + Thioredoxin disulfide + H2O <=> GDP + Thioredoxin (R02019, EC 1.17.4.1). Catalysed by ribonucleoside-diphosphate reductase alpha chain: nrdZ, MLAC_29970; ribonucleoside-diphosphate reductase beta chain: nrdF2, MLAC_39540.
(4) dGDP <=> dGTP. ATP + dGDP <=> ADP + dGTP (R01857, EC 2.7.4.6). Catalysed by nucleoside-diphosphate kinase: MLAC_25280.
(5) New starting compound: CDP => dCDP. dCDP + Thioredoxin disulfide + H2O <=> Thioredoxin + CDP (R02024, EC 1.17.4.1). Catalysed by ribonucleoside-diphosphate reductase alpha chain: nrdZ, MLAC_29970; ribonucleoside-diphosphate reductase beta chain: nrdF2, MLAC_39540.
(6) dCDP <=> dCTP. ATP + dCDP <=> ADP + dCTP (R02326, EC 2.7.4.6). Catalysed by nucleoside-diphosphate kinase: MLAC_25280.
(7) New starting compound: UDP <=> dUDP. dUDP + Thioredoxin disulfide + H2O <=> Thioredoxin + UDP (R02018, EC 1.17.4.1). Catalysed by ribonucleoside-diphosphate reductase alpha chain: nrdZ, MLAC_29970; ribonucleoside-diphosphate reductase beta chain: nrdF2, MLAC_39540.
(8) dUDP <=> dUTP. ATP + dUDP <=> ADP + dUTP (R02331, EC 2.7.4.6). Catalysed by nucleoside-diphosphate kinase: MLAC_25280.

## Reaction sequence 2
(1) UDP <=> dUDP. Reaction R02018 (nrdZ, MLAC_29970, nrdF2, MLAC_39540), as in step 7 of reaction sequence 1.
(2) dUDP <=> dUTP. Reaction R02331 (MLAC_25280), as in step 8 of reaction sequence 1.
(3) dUTP => dUMP. dUTP + H2O <=> dUMP + Diphosphate (R02100, EC 3.6.1.23). Catalysed by dUTP diphosphatase: dut (MLAC_26270).
(4) dUMP => dTMP. dUMP + 5,10-Methylenetetrahydrofolate <=> Dihydrofolate + dTMP (R02101, EC 2.1.1.45). Catalysed by thymidylate synthase: thyA (MLAC_26900). Alternatively: 5,10-Methylenetetrahydrofolate + dUMP + NADPH + H+ <=> Tetrahydrofolate + dTMP + NADP+ (R06613, EC 2.1.1.148). Catalysed by thymidylate synthase (FAD): thyX (MLAC_26840).
(5) dTMP => dTDP. ATP + dTMP <=> ADP + dTDP (R02094, EC 2.7.4.9). Catalysed by dTMP kinase: tmk (MLAC_04650).
(6) dTDP <=> dTTP. ATP + dTDP <=> ADP + dTTP (R02093, EC 2.7.4.6). Catalysed by nucleoside-diphosphate kinase: MLAC_25280.

## Reaction sequence 3
(1) IMP => Xanthosine 5'-phosphate. IMP + NAD+ + H2O <=> Xanthosine 5'-phosphate + NADH + H+ (R01130, EC 1.1.1.205). Catalysed by IMP dehydrogenase: guaB3 (MLAC_33590), guaB (MLAC_33600).
(2) Xanthosine 5'-phosphate => GMP. ATP + Xanthosine 5'-phosphate + Ammonia <=> AMP + Diphosphate + GMP (R01230, EC 6.3.5.2). Catalysed by GMP synthase (glutamine-hydrolysing): MLAC_33470. Alternatively: ATP + Xanthosine 5'-phosphate + L-Glutamine + H2O <=> AMP + Diphosphate + GMP + L-Glutamate (R01231, EC 6.3.5.2). Catalysed by GMP synthase (glutamine-hydrolysing): MLAC_33470.
(3) GMP <=> GDP. ATP + GMP <=> ADP + GDP (R00332, EC 2.7.4.8). Catalysed by guanylate kinase: gmk (MLAC_12540).
(4) GDP <=> GTP. ATP + GDP <=> ADP + GTP (R00330, EC 2.7.4.6). Catalysed by nucleoside-diphosphate kinase: MLAC_25280.

## Reaction sequence 4
(1) UMP <=> UDP. ATP + UMP <=> ADP + UDP (R00158, EC 2.7.4.22). Catalysed by uridylate kinase: pyrH (MLAC_28140).
(2) UDP <=> UTP. ATP + UDP <=> ADP + UTP (R00156, EC 2.7.4.6). Catalysed by nucleoside-diphosphate kinase: MLAC_25280.
(3) UTP => CTP. ATP + UTP + Ammonia <=> ADP + Orthophosphate + CTP (R00571, EC 6.3.4.2). Catalysed by CTP synthase: pyrG (MLAC_15910). Alternatively: ATP + UTP + L-Glutamine + H2O <=> ADP + Orthophosphate + CTP + L-Glutamate (R00573, EC 6.3.4.2). Catalysed by CTP synthase: pyrG.
(4) CTP <=> CDP. ATP + CDP <=> ADP + CTP (R00570, EC 2.7.4.6). Catalysed by nucleoside-diphosphate kinase: MLAC_25280.

## Reaction sequence 5
(1) IMP => N6-(1,2-Dicarboxyethyl)-AMP. GTP + IMP + L-Aspartate <=> GDP + Orthophosphate + N6-(1,2-Dicarboxyethyl)-AMP (R01135, EC 6.3.4.4). Catalysed by adenylosuccinate synthase: purA (MLAC_37890).
(2) N6-(1,2-Dicarboxyethyl)-AMP => AMP. N6-(1,2-Dicarboxyethyl)-AMP <=> Fumarate + AMP (R01083, EC 4.3.2.2). Catalysed by adenylosuccinate lyase: purB (MLAC_01060).
(3) AMP <=> ADP. ATP + AMP <=> 2 ADP (R00127, EC 2.7.4.3). Catalysed by adenylate kinase: adk (MLAC_34220).
(4) ADP <=> ATP. ATP + NDP <=> ADP + Nucleoside triphosphate (R00331, EC 2.7.4.6). Catalysed by nucleoside-diphosphate kinase: MLAC_25280.

## Further reactions
- Adenosine => Inosine. Adenosine + H2O <=> Inosine + Ammonia (R01560, EC 3.5.4.4). Catalysed by adenosine deaminase: add (MLAC_32850); purine-nucleoside/S-methyl-5'-thioadenosine phosphorylase / adenosine deaminase: MLAC_21550.
- Inosine <=> Hypoxanthine. Inosine + Orthophosphate <=> Hypoxanthine + alpha-D-Ribose 1-phosphate (R01863, EC 2.4.2.1). Catalysed by purine-nucleoside phosphorylase: punA (MLAC_32750); purine-nucleoside/S-methyl-5'-thioadenosine phosphorylase / adenosine deaminase: MLAC_21550.
- Hypoxanthine => Xanthine. Hypoxanthine + NAD+ + H2O <=> Xanthine + NADH + H+ (R01768, EC 1.17.1.4). Catalysed by xanthine dehydrogenase YagR molybdenum-binding subunit: MLAC_16620; xanthine dehydrogenase YagS FAD-binding subunit: MLAC_16630; xanthine dehydrogenase YagT iron-sulfur-binding subunit: MLAC_16640.
- Guanosine <=> Guanine. Guanosine + Orthophosphate <=> Guanine + alpha-D-Ribose 1-phosphate (R02147, EC 2.4.2.1). Catalysed by purine-nucleoside phosphorylase: punA; purine-nucleoside/S-methyl-5'-thioadenosine phosphorylase / adenosine deaminase: MLAC_21550.
- Adenine <=> AMP. AMP + Diphosphate <=> Adenine + 5-Phospho-alpha-D-ribose 1-diphosphate (R00190, EC 2.4.2.7). Catalysed by adenine phosphoribosyltransferase: apt_1 (MLAC_11600), apt_2 (MLAC_11630).
- Hypoxanthine => IMP. IMP + Diphosphate <=> Hypoxanthine + 5-Phospho-alpha-D-ribose 1-diphosphate (R01132, EC 2.4.2.8). Catalysed by hypoxanthine phosphoribosyltransferase: hpt (MLAC_46730).
- GMP => IMP. IMP + Ammonia + NADP+ <=> GMP + NADPH + H+ (R01134, EC 1.7.1.7). Catalysed by GMP reductase: MLAC_17830.
- dGTP => Deoxyguanosine. dGTP + H2O <=> Deoxyguanosine + Triphosphate (R01856, EC 3.1.5.1). Catalysed by dGTPase: dgt (MLAC_24100).
- Deoxyguanosine <=> Guanine. Deoxyguanosine + Orthophosphate <=> Guanine + 2-Deoxy-D-ribose 1-phosphate (R01969, EC 2.4.2.1). Catalysed by purine-nucleoside phosphorylase: punA.
- Guanine => GMP. GMP + Diphosphate <=> Guanine + 5-Phospho-alpha-D-ribose 1-diphosphate (R01229, EC 2.4.2.8). Catalysed by hypoxanthine phosphoribosyltransferase: hpt.
- dGMP <=> dGDP. ATP + dGMP <=> ADP + dGDP (R02090, EC 2.7.4.8). Catalysed by guanylate kinase: gmk.
- Uracil => UMP. UMP + Diphosphate <=> Uracil + 5-Phospho-alpha-D-ribose 1-diphosphate (R00966, EC 2.4.2.9). Catalysed by uracil phosphoribosyltransferase: upp (MLAC_32770); pyrimidine operon attenuation protein / uracil phosphoribosyltransferase: pyrR (MLAC_12450).
- CMP <=> CDP. ATP + CMP <=> ADP + CDP (R00512, EC 2.7.4.25). Catalysed by CMP/dCMP kinase: cmk (MLAC_16090).
- Cytidine => Uridine. Cytidine + H2O <=> Uridine + Ammonia (R01878, EC 3.5.4.5). Catalysed by cytidine deaminase: cdd (MLAC_32870).
- dUMP => dUDP. ATP + dUMP <=> ADP + dUDP (R02098, EC 2.7.4.9). Catalysed by dTMP kinase: tmk.
- dCMP <=> dCDP. ATP + dCMP <=> ADP + dCDP (R01665, EC 2.7.4.25). Catalysed by CMP/dCMP kinase: cmk.
- Deoxycytidine => Deoxyuridine. Deoxycytidine + H2O <=> Deoxyuridine + Ammonia (R02485, EC 3.5.4.5). Catalysed by cytidine deaminase: cdd.
- dCTP => dUTP. dCTP + H2O <=> dUTP + Ammonia (R02325, EC 3.5.4.13). Catalysed by dCTP deaminase: dcd (MLAC_38610).
- Thymidine <=> Thymine. Thymidine + Orthophosphate <=> Thymine + 2-Deoxy-D-ribose 1-phosphate (R01570, EC 2.4.2.4). Catalysed by thymidine phosphorylase: deoA (MLAC_32860).
- dTTP => dTMP. dTTP + H2O <=> dTMP + Diphosphate (R11323, EC 3.6.1.9). Catalysed by nucleoside triphosphate diphosphatase: mazG (MLAC_31290).
- Inosine => Hypoxanthine. Inosine + H2O <=> Hypoxanthine + D-Ribose (R01770, EC 3.2.2.1). Catalysed by purine nucleosidase: iunH (MLAC_33430).
- Adenosine <=> AMP. ATP + Adenosine <=> ADP + AMP (R00185, EC 2.7.1.20). Catalysed by adenosine kinase: adoK (MLAC_22110).
- Adenosine => Adenine. Adenosine + H2O <=> Adenine + D-Ribose (R01245, EC 3.2.2.1). Catalysed by purine nucleosidase: iunH.
- Adenosine <=> Adenine. Adenosine + Orthophosphate <=> Adenine + alpha-D-Ribose 1-phosphate (R01561, EC 2.4.2.1). Catalysed by purine-nucleoside phosphorylase: punA; purine-nucleoside/S-methyl-5'-thioadenosine phosphorylase / adenosine deaminase: MLAC_21550.
- Xanthine => Xanthosine 5'-phosphate. Xanthosine 5'-phosphate + Diphosphate <=> Xanthine + 5-Phospho-alpha-D-ribose 1-diphosphate (R02142, EC 2.4.2.8). Catalysed by hypoxanthine phosphoribosyltransferase: hpt.
- Xanthosine => Xanthine. Xanthosine + H2O <=> Xanthine + D-Ribose (R02143, EC 3.2.2.1). Catalysed by purine nucleosidase: iunH.
- Xanthosine <=> Xanthine. Xanthosine + Orthophosphate <=> Xanthine + alpha-D-Ribose 1-phosphate (R02297, EC 2.4.2.1). Catalysed by purine-nucleoside phosphorylase: punA.
- ATP => AMP. ATP + H2O <=> AMP + Diphosphate (R00087, EC 3.6.1.9). Catalysed by nucleoside triphosphate diphosphatase: mazG.
- GTP => GMP. GTP + H2O <=> GMP + Diphosphate (R00426, EC 3.6.1.9). Catalysed by nucleoside triphosphate diphosphatase: mazG.
- UTP => UMP. UTP + H2O <=> UMP + Diphosphate (R00662, EC 3.6.1.9). Catalysed by nucleoside triphosphate diphosphatase: mazG.
- CTP => CMP. CTP + H2O <=> CMP + Diphosphate (R00515, EC 3.6.1.9). Catalysed by nucleoside triphosphate diphosphatase: mazG.
- Guanosine => Guanine. Guanosine + H2O <=> Guanine + D-Ribose (R01677, EC 3.2.2.1). Catalysed by purine nucleosidase: iunH.
- XTP => Xanthosine 5'-phosphate. XTP + H2O <=> Xanthosine 5'-phosphate + Diphosphate (R02720, EC 3.6.1.66). Catalysed by XTP/dITP diphosphohydrolase: MLAC_10090.
- dIDP <=> dITP. ATP + dIDP <=> ADP + dITP (R03530, EC 2.7.4.6). Catalysed by nucleoside-diphosphate kinase: MLAC_25280.
- dITP => 2'-Deoxyinosine 5'-phosphate. dITP + H2O <=> 2'-Deoxyinosine 5'-phosphate + Diphosphate (R03531, EC 3.6.1.66). Catalysed by XTP/dITP diphosphohydrolase: MLAC_10090.
- Deoxyinosine <=> Hypoxanthine. Deoxyinosine + Orthophosphate <=> Hypoxanthine + 2-Deoxy-D-ribose 1-phosphate (R02748, EC 2.4.2.1). Catalysed by purine-nucleoside phosphorylase: punA.
- IDP <=> ITP. ATP + IDP <=> ADP + ITP (R00722, EC 2.7.4.6). Catalysed by nucleoside-diphosphate kinase: MLAC_25280.
- dAMP <=> dADP. ATP + dAMP <=> ADP + dADP (R01547, EC 2.7.4.3). Catalysed by adenylate kinase: adk.
- Deoxyadenosine => Deoxyinosine. Deoxyadenosine + H2O <=> Deoxyinosine + Ammonia (R02556, EC 3.5.4.4). Catalysed by adenosine deaminase: add.
- Deoxyadenosine <=> Adenine. Deoxyadenosine + Orthophosphate <=> Adenine + 2-Deoxy-D-ribose 1-phosphate (R02557, EC 2.4.2.1). Catalysed by purine-nucleoside phosphorylase: punA.

This pathway is Nucleotide metabolism - Mycobacterium lacus.
KEGG pathway mlj01232
Class: Pathway map

## Modules complete in this genome
- Adenine ribonucleotide biosynthesis, IMP => ADP,ATP (M00049)
- Guanine ribonucleotide biosynthesis, IMP => GDP,GTP (M00050)
- Pyrimidine ribonucleotide biosynthesis, UMP => UDP/UTP,CDP/CTP (M00052)
- Deoxyribonucleotide biosynthesis, ADP/GDP/CDP/UDP => dATP/dGTP/dCTP/dUTP (M00053)
- Pyrimidine deoxyribonucleotide biosynthesis, UDP => dTTP (M00938)
